A KEGG organism pathway
Organism: Clostridium felsineum DSM 7320 (Prokaryotes > Bacteria > Clostridia > Clostridium) (part 1 of 2)
Projected from a reference pathway through KEGG orthologs, so not all of it need apply to this organism.

Reaction sequence 1
1. D-Fructose 6-phosphate + D-Glyceraldehyde 3-phosphate <=> D-Erythrose 4-phosphate + D-Xylulose 5-phosphate (R01067, EC 2.2.1.1). Catalysed by transketolase: aptA_1 (CROST_007170), aptB_1 (CROST_007180), tkt_1 (CROST_014840), tkt_2 (CROST_019110), aptA_2 (CROST_023730), aptB_2 (CROST_023740).
2. D-Erythrose 4-phosphate + D-Fructose 6-phosphate <=> Sedoheptulose 7-phosphate + D-Glyceraldehyde 3-phosphate. Sedoheptulose 7-phosphate + D-Glyceraldehyde 3-phosphate <=> D-Erythrose 4-phosphate + D-Fructose 6-phosphate (R08575, EC 2.2.1.2). Catalysed by transaldolase: tal_1 (CROST_007190), tal_2 (CROST_019100), tal_3 (CROST_023760), tal_4 (CROST_033460).
3. Sedoheptulose 7-phosphate + D-Glyceraldehyde 3-phosphate <=> D-Ribose 5-phosphate + D-Xylulose 5-phosphate (R01641, EC 2.2.1.1). Catalysed by transketolase: aptA_1, aptB_1, tkt_1, tkt_2, aptA_2, aptB_2.
4. D-Xylulose 5-phosphate <=> D-Ribulose 5-phosphate. D-Ribulose 5-phosphate <=> D-Xylulose 5-phosphate (R01529, EC 5.1.3.1). Catalysed by ribulose-phosphate 3-epimerase: rpe_1 (CROST_007240), rpe_2 (CROST_023070).
5. D-Ribulose 5-phosphate <=> D-Ribose 5-phosphate. D-Ribose 5-phosphate <=> D-Ribulose 5-phosphate (R01056, EC 5.3.1.6). Catalysed by ribose 5-phosphate isomerase A: rpiA (CROST_012500); ribose 5-phosphate isomerase B: ywlF (CROST_012320), rpiB (CROST_037410).

Reaction sequence 2
1. D-Galacturonate <=> D-Tagaturonate (R01983, EC 5.3.1.12). Catalysed by glucuronate isomerase: uxaC (CROST_011590).
2. D-Tagaturonate <=> D-Altronate. D-Altronate + NAD+ <=> D-Tagaturonate + NADH + H+ (R02555, EC 1.1.1.58). Catalysed by tagaturonate reductase: uxaB_1 (CROST_011620), uxaB_2 (CROST_038670).
3. D-Altronate <=> 2-Dehydro-3-deoxy-D-gluconate. D-Altronate <=> 2-Dehydro-3-deoxy-D-gluconate + H2O (R01540, EC 4.2.1.7). Catalysed by altronate hydrolase: uxaA (CROST_011630).
4. 2-Dehydro-3-deoxy-D-gluconate <=> 2-Dehydro-3-deoxy-6-phospho-D-gluconate. ATP + 2-Dehydro-3-deoxy-D-gluconate <=> ADP + 2-Dehydro-3-deoxy-6-phospho-D-gluconate (R01541, EC 2.7.1.45). Catalysed by 2-dehydro-3-deoxygluconokinase: kdgK_1 (CROST_007100), kdgK_2 (CROST_034620).
5. 2-Dehydro-3-deoxy-6-phospho-D-gluconate <=> Pyruvate + D-Glyceraldehyde 3-phosphate. 2-Dehydro-3-deoxy-6-phospho-D-gluconate <=> D-Glyceraldehyde 3-phosphate + Pyruvate (R05605, EC 4.1.2.14). Catalysed by 2-dehydro-3-deoxyphosphogluconate aldolase / (4S)-4-hydroxy-2-oxoglutarate aldolase: kdgA (CROST_042310).

Reaction sequence 3
1. D-Ribulose 5-phosphate + Formaldehyde <=> D-arabino-Hex-3-ulose 6-phosphate (R05338, EC 4.1.2.43). Catalysed by 3-hexulose-6-phosphate synthase: hxlA (CROST_007110).
2. D-arabino-Hex-3-ulose 6-phosphate <=> D-Fructose 6-phosphate (R05339, EC 5.3.1.27). Catalysed by 6-phospho-3-hexuloisomerase: hxlB (CROST_007120).
3. D-Fructose 6-phosphate <=> D-Fructose 1,6-bisphosphate. ATP + D-Fructose 6-phosphate <=> ADP + D-Fructose 1,6-bisphosphate (R00756, EC 2.7.1.11). Catalysed by 6-phosphofructokinase 1: pfkA (CROST_008820).
4. D-Fructose 1,6-bisphosphate <=> D-Glyceraldehyde 3-phosphate. D-Fructose 1,6-bisphosphate <=> Glycerone phosphate + D-Glyceraldehyde 3-phosphate (R01068, EC 4.1.2.13). Catalysed by fructose-bisphosphate aldolase, class I: fda (CROST_046410); fructose-bisphosphate aldolase, class II: fba (CROST_013710).

Reaction sequence 4
1. Acetyl-CoA <=> Acetyl phosphate. Acetyl-CoA + Orthophosphate <=> CoA + Acetyl phosphate (R00230, EC 2.3.1.8). Catalysed by phosphate acetyltransferase: pta_1 (CROST_023190).
2. Acetyl phosphate <=> Acetate. ATP + Acetate <=> ADP + Acetyl phosphate (R00315, EC 2.7.2.1). Catalysed by acetate kinase: ackA (CROST_023200).

Reaction sequence 5 (genes listed for only part of it)
1. CO2 + D-Ribulose 1,5-bisphosphate <=> 3-Phospho-D-glycerate. Reaction R00024. No gene is listed for this step.
2. 3-Phospho-D-glycerate <=> 3-Phospho-D-glyceroyl phosphate. ATP + 3-Phospho-D-glycerate <=> ADP + 3-Phospho-D-glyceroyl phosphate (R01512, EC 2.7.2.3). Catalysed by phosphoglycerate kinase: pgk_tpi (CROST_011780).
3. 3-Phospho-D-glyceroyl phosphate <=> D-Glyceraldehyde 3-phosphate. D-Glyceraldehyde 3-phosphate + Orthophosphate + NAD+ <=> 3-Phospho-D-glyceroyl phosphate + NADH + H+ (R01061, EC 1.2.1.12). Catalysed by glyceraldehyde 3-phosphate dehydrogenase (phosphorylating): gap (CROST_011770).
4. D-Glyceraldehyde 3-phosphate <=> Glycerone phosphate (R01015, EC 5.3.1.1). Catalysed by triosephosphate isomerase (TIM): tpiA (CROST_011790).
5. D-Glyceraldehyde 3-phosphate + Glycerone phosphate <=> D-Fructose 1,6-bisphosphate. Reaction R01068 (fda, fba), as in step 4 of reaction sequence 3.
6. D-Fructose 1,6-bisphosphate <=> D-Fructose 6-phosphate. D-Fructose 1,6-bisphosphate + H2O <=> D-Fructose 6-phosphate + Orthophosphate (R00762, EC 3.1.3.11). Catalysed by fructose-1,6-bisphosphatase II: glpX (CROST_017760); fructose-1,6-bisphosphatase III: fbp (CROST_026710).
7. D-Fructose 6-phosphate + D-Glyceraldehyde 3-phosphate <=> D-Erythrose 4-phosphate + D-Xylulose 5-phosphate. Reaction R01067 (aptA_1, aptB_1, tkt_1, tkt_2, aptA_2, aptB_2), as in step 1 of reaction sequence 1.
8. D-Erythrose 4-phosphate + Glycerone phosphate <=> Sedoheptulose 1,7-bisphosphate. Sedoheptulose 1,7-bisphosphate <=> Glycerone phosphate + D-Erythrose 4-phosphate (R01829, EC 4.1.2.13). Catalysed by fructose-bisphosphate aldolase, class I: fda; fructose-bisphosphate aldolase, class II: fba.
9. From the product of step 7: D-Erythrose 4-phosphate + D-Fructose 6-phosphate <=> Sedoheptulose 7-phosphate + D-Glyceraldehyde 3-phosphate. Reaction R08575 (tal_1, tal_2, tal_3, tal_4), as in step 2 of reaction sequence 1.
10. From the product of step 8: Sedoheptulose 1,7-bisphosphate <=> Sedoheptulose 7-phosphate. Reaction R01845. No gene is listed for this step.
11. Sedoheptulose 7-phosphate + D-Glyceraldehyde 3-phosphate <=> D-Ribose 5-phosphate + D-Xylulose 5-phosphate. Reaction R01641 (aptA_1, aptB_1, tkt_1, tkt_2, aptA_2, aptB_2), as in step 3 of reaction sequence 1.
12. D-Ribose 5-phosphate <=> D-Ribulose 5-phosphate. Reaction R01056 (rpiA, ywlF, rpiB), as in step 5 of reaction sequence 1.
13. From the product of step 11: D-Xylulose 5-phosphate <=> D-Ribulose 5-phosphate. Reaction R01529 (rpe_1, rpe_2), as in step 4 of reaction sequence 1.
14. D-Ribulose 5-phosphate <=> D-Ribulose 1,5-bisphosphate. Reaction R01523. No gene is listed for this step.

Reaction sequence 6 (genes listed for only part of it)
1. Acetyl-CoA <=> Pyruvate. 2 Reduced ferredoxin + Acetyl-CoA + CO2 + 2 H+ <=> 2 Oxidized ferredoxin + Pyruvate + CoA (R01196, EC 1.2.7.1, 1.2.7.11). Catalysed by 2-oxoglutarate/2-oxoacid ferredoxin oxidoreductase subunit alpha: korA (CROST_038790); 2-oxoglutarate/2-oxoacid ferredoxin oxidoreductase subunit beta: CROST_038780; pyruvate-ferredoxin/flavodoxin oxidoreductase: CROST_020010, CROST_031560. Alternatively: Pyruvate + CoA + Oxidized flavodoxin <=> Acetyl-CoA + CO2 + Reduced flavodoxin (R10866, EC 1.2.8.1). Catalysed by pyruvate-ferredoxin/flavodoxin oxidoreductase: CROST_020010, CROST_031560.
2. Pyruvate <=> Phosphoenolpyruvate. ATP + Pyruvate + H2O <=> AMP + Phosphoenolpyruvate + Orthophosphate (R00199, EC 2.7.9.2). Catalysed by pyruvate, water dikinase: CROST_013450, CROST_013490.
3. Phosphoenolpyruvate <=> Oxaloacetate. Reaction R00345. No gene is listed for this step.
Alternative to steps 2-3: Pyruvate <=> Oxaloacetate. ATP + Pyruvate + HCO3- <=> ADP + Orthophosphate + Oxaloacetate (R00344, EC 6.4.1.1). Catalysed by pyruvate carboxylase: pycA (CROST_034160).
4. Oxaloacetate <=> (S)-Malate. Reaction R00342. No gene is listed for this step.
5. (S)-Malate <=> Fumarate. (S)-Malate <=> Fumarate + H2O (R01082, EC 4.2.1.2). Catalysed by fumarate hydratase subunit alpha: CROST_016820, ttdA (CROST_039490); fumarate hydratase subunit beta: fumB (CROST_039480).
6. Fumarate <=> Succinate. Quinone + Succinate <=> Hydroquinone + Fumarate (R02164, EC 1.3.5.1). Catalysed by succinate dehydrogenase flavoprotein subunit: frdA (CROST_012530); succinate dehydrogenase iron-sulfur subunit: frdB (CROST_012520).
7. Succinate <=> Succinyl-CoA. Reaction R00405. No gene is listed for this step.
8. Succinyl-CoA <=> 2-Oxoglutarate. 2 Reduced ferredoxin + Succinyl-CoA + CO2 + 2 H+ <=> 2 Oxidized ferredoxin + 2-Oxoglutarate + CoA (R01197, EC 1.2.7.11, 1.2.7.3). Catalysed by 2-oxoglutarate/2-oxoacid ferredoxin oxidoreductase subunit alpha: korA; 2-oxoglutarate/2-oxoacid ferredoxin oxidoreductase subunit beta: CROST_038780; 2-oxoglutarate ferredoxin oxidoreductase subunit gamma: porC (CROST_038770).
9. 2-Oxoglutarate <=> Isocitrate. Reaction R00267. No gene is listed for this step.
10. Isocitrate <=> cis-Aconitate. Isocitrate <=> cis-Aconitate + H2O (R01900, EC 4.2.1.3). Catalysed by aconitate hydratase A / 2-methylisocitrate dehydratase: leuC (CROST_015150).
11. cis-Aconitate <=> Citrate. Citrate <=> cis-Aconitate + H2O (R01325, EC 4.2.1.3). Catalysed by aconitate hydratase A / 2-methylisocitrate dehydratase: leuC.
12. Citrate <=> (3S)-Citryl-CoA. Reaction R01322. No gene is listed for this step.
13. (3S)-Citryl-CoA <=> Oxaloacetate + Acetyl-CoA. Reaction R00354. No gene is listed for this step.

Reaction sequence 7 (genes listed for only part of it)
1. beta-D-Glucose 6-phosphate <=> D-Glucono-1,5-lactone 6-phosphate. Reaction R02736 or R10907. No gene is listed for this step.
2. D-Glucono-1,5-lactone 6-phosphate <=> 6-Phospho-D-gluconate. Reaction R02035. No gene is listed for this step.
3. 6-Phospho-D-gluconate <=> D-Ribulose 5-phosphate. Reaction R01528 or R10221. No gene is listed for this step.
4. D-Ribulose 5-phosphate <=> D-Xylulose 5-phosphate. Reaction R01529 (rpe_1, rpe_2), as in step 4 of reaction sequence 1.
5. From the product of step 3: D-Ribulose 5-phosphate <=> D-Ribose 5-phosphate. Reaction R01056 (rpiA, ywlF, rpiB), as in step 5 of reaction sequence 1.
6. D-Ribose 5-phosphate + D-Xylulose 5-phosphate <=> Sedoheptulose 7-phosphate + D-Glyceraldehyde 3-phosphate. Reaction R01641 (aptA_1, aptB_1, tkt_1, tkt_2, aptA_2, aptB_2), as in step 3 of reaction sequence 1.
7. Sedoheptulose 7-phosphate + D-Glyceraldehyde 3-phosphate <=> D-Erythrose 4-phosphate + D-Fructose 6-phosphate. Reaction R08575 (tal_1, tal_2, tal_3, tal_4), as in step 2 of reaction sequence 1.
8. D-Erythrose 4-phosphate + D-Xylulose 5-phosphate <=> D-Fructose 6-phosphate + D-Glyceraldehyde 3-phosphate. Reaction R01067 (aptA_1, aptB_1, tkt_1, tkt_2, aptA_2, aptB_2), as in step 1 of reaction sequence 1.
9. D-Fructose 6-phosphate <=> alpha-D-Glucose 6-phosphate. alpha-D-Glucose 6-phosphate <=> D-Fructose 6-phosphate (R13199, EC 5.3.1.9). Catalysed by glucose-6-phosphate isomerase: pgi (CROST_034570).
10. alpha-D-Glucose 6-phosphate <=> beta-D-Glucose 6-phosphate (R02739, EC 5.3.1.9). Catalysed by glucose-6-phosphate isomerase: pgi.

Reaction sequence 8 (genes listed for only part of it)
1. CO2 <=> CO. CO + H2O + 2 Oxidized ferredoxin <=> CO2 + 2 Reduced ferredoxin + 2 H+ (R07157, EC 1.2.7.4). Catalysed by anaerobic carbon-monoxide dehydrogenase catalytic subunit: cooS1 (CROST_003140), CROST_009140.
2. From the substrate of step 1: CO2 <=> Formate. CO2 + Hydrogen <=> Formate (R12754, EC 1.17.98.5). Catalysed by formate dehydrogenase (hydrogenase) / hydrogen-dependent carbon dioxide reductase: fdhF (CROST_001050); iron hydrogenase HydA2: hndD (CROST_001100).
3. Formate + Tetrahydrofolate <=> 10-Formyltetrahydrofolate. Tetrahydrofolate + Formate + ATP <=> ADP + Orthophosphate + 10-Formyltetrahydrofolate (R00943, EC 6.3.4.3). Catalysed by formate--tetrahydrofolate ligase: fhs (CROST_040800).
4. 10-Formyltetrahydrofolate <=> 5,10-Methenyltetrahydrofolate. 5,10-Methenyltetrahydrofolate + H2O <=> 10-Formyltetrahydrofolate + H+ (R01655, EC 3.5.4.9). Catalysed by methylenetetrahydrofolate dehydrogenase (NADP+) / methenyltetrahydrofolate cyclohydrolase: folD (CROST_025660).
5. 5,10-Methenyltetrahydrofolate <=> 5,10-Methylenetetrahydrofolate. 5,10-Methylenetetrahydrofolate + NADP+ <=> 5,10-Methenyltetrahydrofolate + NADPH (R01220, EC 1.5.1.5). Catalysed by methylenetetrahydrofolate dehydrogenase (NADP+) / methenyltetrahydrofolate cyclohydrolase: folD.
6. 5,10-Methylenetetrahydrofolate <=> 5-Methyltetrahydrofolate. 5-Methyltetrahydrofolate + NAD+ <=> 5,10-Methylenetetrahydrofolate + NADH + H+ (R07168, EC 1.5.1.54). Catalysed by methionine synthase / methylenetetrahydrofolate reductase (NADH): yitJ (CROST_005790).
7. CO + 5-Methyltetrahydrofolate <=> Tetrahydrofolate + Acetyl-CoA. Reaction R02289 then R08433 or R10243. No gene is listed for this step.

Reaction sequence 9 (genes listed for only part of it)
1. Ascorbate <=> L-Ascorbate 6-phosphate. Protein N(pi)-phospho-L-histidine + Ascorbate <=> Protein histidine + L-Ascorbate 6-phosphate (R07671, EC 2.7.1.194). Catalysed by ascorbate PTS system EIIA or EIIAB component: ulaC (CROST_007210); ascorbate PTS system EIIB component: ulaB (CROST_007230); ascorbate PTS system EIIC component: ulaA (CROST_007220).
2. L-Ascorbate 6-phosphate <=> 3-Dehydro-L-gulonate 6-phosphate. L-Ascorbate 6-phosphate + H2O <=> 3-Dehydro-L-gulonate 6-phosphate (R07677, EC 3.1.1.-). Catalysed by L-ascorbate 6-phosphate lactonase: ulaG (CROST_007130).
3. 3-Dehydro-L-gulonate 6-phosphate <=> L-Xylulose 5-phosphate. Reaction R07125. No gene is listed for this step.
4. L-Xylulose 5-phosphate <=> L-Ribulose 5-phosphate. L-Ribulose 5-phosphate <=> L-Xylulose 5-phosphate (R03244, EC 5.1.3.22). Catalysed by L-ribulose-5-phosphate 3-epimerase: ulaE (CROST_007150).
5. L-Ribulose 5-phosphate <=> D-Xylulose 5-phosphate (R05850, EC 5.1.3.4). Catalysed by L-ribulose-5-phosphate 4-epimerase: ulaF (CROST_007160), araD (CROST_019040).

Further reactions
Acetyl-CoA <=> Malonyl-CoA. ATP + Acetyl-CoA + HCO3- <=> ADP + Orthophosphate + Malonyl-CoA (R00742, EC 6.4.1.2). Catalysed by acetyl-CoA carboxylase, biotin carboxylase subunit: cfiB (CROST_029170), accC (CROST_044710); acetyl-CoA carboxylase carboxyl transferase subunit alpha: accA_1 (CROST_029150), accA_2 (CROST_044690); acetyl-CoA carboxylase carboxyl transferase subunit beta: accD_1 (CROST_029140), accD_2 (CROST_044700); acetyl-CoA carboxylase biotin carboxyl carrier protein: accB_1 (CROST_029160), accB_2 (CROST_044730).
Acetoacetyl-CoA <=> Acetyl-CoA. 2 Acetyl-CoA <=> CoA + Acetoacetyl-CoA (R00238, EC 2.3.1.9). Catalysed by acetyl-CoA C-acetyltransferase: thlA (CROST_037340).
2-Hydroxymuconate <=> gamma-Oxalocrotonate (R03966, EC 5.3.2.6). Catalysed by 4-oxalocrotonate tautomerase: CROST_026090, CROST_026180.
Acetaldehyde <=> Acetyl-CoA. Acetaldehyde + CoA + NAD+ <=> Acetyl-CoA + NADH + H+ (R00228, EC 1.2.1.10). Catalysed by acetaldehyde dehydrogenase / alcohol dehydrogenase: adhE_1 (CROST_023560), adhE_2 (CROST_046760).
2-Hydroxy-5-methyl-cis,cis-muconate <=> 2-Oxo-5-methyl-cis-muconate (R05389, EC 5.3.2.6). Catalysed by 4-oxalocrotonate tautomerase: CROST_026090, CROST_026180.
Oxaloacetate + Acetyl-CoA <=> Citrate. Citrate + CoA <=> Acetyl-CoA + H2O + Oxaloacetate (R00351, EC 2.3.3.3). Catalysed by citrate (Re)-synthase: CROST_015140.
2-Oxoglutarate <=> L-Glutamate. L-Glutamate + NADP+ + H2O <=> 2-Oxoglutarate + Ammonia + NADPH + H+ (R00248, EC 1.4.1.13). Catalysed by glutamate synthase (NADPH) large chain: gltB (CROST_021430); glutamate synthase (NADPH) small chain: gltD_1 (CROST_009980), gltD_2 (CROST_021440).
5-Aminopentanoate <=> 5-Oxopentanoate. 5-Aminopentanoate + 2-Oxoglutarate <=> 5-Oxopentanoate + L-Glutamate (R02274, EC 2.6.1.48). Catalysed by 4-aminobutyrate aminotransferase / (S)-3-amino-2-methylpropionate transaminase / 5-aminovalerate transaminase: gabT_2 (CROST_028520).
L-Lysine <=> D-Lysine (R00460, EC 5.1.1.10). Catalysed by amino-acid racemase: ygeA (CROST_031920).
Glycine <=> L-Serine. 5,10-Methylenetetrahydrofolate + Glycine + H2O <=> Tetrahydrofolate + L-Serine (R00945, EC 2.1.2.1). Catalysed by glycine hydroxymethyltransferase: glyA (CROST_028770).
Hydroxypyruvate <=> D-Glycerate. D-Glycerate + NAD+ <=> Hydroxypyruvate + NADH + H+ (R01388, EC 1.1.1.29). Catalysed by glycerate dehydrogenase: hpr (CROST_038120).
D-Glycerate <=> 2-Phospho-D-glycerate. D-Glycerate + ATP <=> 2-Phospho-D-glycerate + ADP (R08572, EC 2.7.1.165). Catalysed by glycerate 2-kinase: garK (CROST_036910).
2-Phospho-D-glycerate <=> Phosphoenolpyruvate. 2-Phospho-D-glycerate <=> Phosphoenolpyruvate + H2O (R00658, EC 4.2.1.11). Catalysed by enolase 1/2/3: eno (CROST_011810).
(3S)-3-Hydroxyadipyl-CoA <=> 3-Oxoadipyl-CoA. (3S)-3-Hydroxyadipyl-CoA + NAD+ <=> 3-Oxoadipyl-CoA + NADH + H+ (R06941, EC 1.1.1.157). Catalysed by 3-hydroxybutyryl-CoA dehydrogenase: hbd (CROST_034960), mmgB (CROST_036560).
Cadaverine <=> 5-Aminopentanal. Cadaverine + 2-Oxoglutarate <=> 5-Aminopentanal + L-Glutamate (R12214, EC 2.6.1.82). Catalysed by putrescine aminotransferase: patA_2 (CROST_028460).
(2R)-O-Phospho-3-sulfolactate <=> (2R)-3-Sulfolactate. (2R)-O-Phospho-3-sulfolactate + H2O <=> (2R)-3-Sulfolactate + Orthophosphate (R05789, EC 3.1.3.71). Catalysed by 2-phosphosulfolactate phosphatase: comB (CROST_041170).
L-Aspartate <=> 4-Phospho-L-aspartate. ATP + L-Aspartate <=> ADP + 4-Phospho-L-aspartate (R00480, EC 2.7.2.4). Catalysed by aspartate kinase: yclM (CROST_005620), lysC (CROST_024060).
4-Phospho-L-aspartate <=> L-Aspartate 4-semialdehyde. L-Aspartate 4-semialdehyde + Orthophosphate + NADP+ <=> 4-Phospho-L-aspartate + NADPH + H+ (R02291, EC 1.2.1.11). Catalysed by aspartate-semialdehyde dehydrogenase: asd_1 (CROST_002250), asd_2 (CROST_010370).
Sulfate <=> Adenylyl sulfate. ATP + Sulfate <=> Diphosphate + Adenylyl sulfate (R00529, EC 2.7.7.4). Catalysed by sulfate adenylyltransferase subunit 1: cysNC (CROST_003080); sulfate adenylyltransferase subunit 2: cysD (CROST_003070).
Adenylyl sulfate <=> 3'-Phosphoadenylyl sulfate. ATP + Adenylyl sulfate <=> ADP + 3'-Phosphoadenylyl sulfate (R00509, EC 2.7.1.25). Catalysed by adenylylsulfate kinase: cysC (CROST_003010).
Sulfite <=> Hydrogen sulfide. Hydrogen sulfide + 3 NADP+ + 3 H2O <=> Sulfite + 3 NADPH + 3 H+ (R00858, EC 1.8.1.2). Catalysed by anaerobic sulfite reductase subunit C: asrC (CROST_027280); anaerobic sulfite reductase subunit A: asrA (CROST_027300); anaerobic sulfite reductase subunit B: asrB (CROST_027290).
2-Oxo-2,3-dihydrofuran-5-acetate <=> 3-Oxoadipate. 2-Oxo-2,3-dihydrofuran-5-acetate + H2O <=> 3-Oxoadipate (R02991, EC 3.1.1.24). Catalysed by 3-oxoadipate enol-lactonase: mhpC (CROST_021600).

Name of this pathway: Microbial metabolism in diverse environments - Clostridium felsineum DSM 7320
KEGG pathway crw01120
Class: Pathway map
